One subsystem of 1398.0 (lanl/friendlyNets), a genome-scale metabolic model of Heyndrickxia coagulans: 3 reactions and 3 genes.
The model file names no subsystems; reactions are grouped by the subsystem or pathway that their identifiers have in BiGG, VMH, KEGG or MetaCyc, so a group may be only a fragment of its pathway.

1. alanine racemase, EC 5.1.1.1
   L-Alanine <=> D-Alanine  (cytosol)
   Genes: QJE32200.1

2. D-Alanine:2-oxoglutarate aminotransferase, EC 2.6.1.21
   D-Alanine + 2-Oxoglutarate <=> D-Glutamate + Pyruvate  (cytosol)
   Genes: QJE32788.1

3. D-AlanineD-Alanine ligase (ADP-forming), EC 6.3.2.4
   ATP + 2 D-Alanine => ADP + Phosphate + H+ + Ala-Ala  (cytosol)
   Genes: QJE32184.1

Subsystem: D-Alanine metabolism